Peptidoglycan biosynthesis - Chlamydia trachomatis D/SotonD6
KEGG pathway ctrt00550
Organism: Chlamydia trachomatis D/SotonD6 (Prokaryotes > Bacteria > Chlamydiota > Chlamydia)
Derived from the reference map by orthology, which does not show that the pathway is active here.
Class: Metabolism > Glycan biosynthesis and metabolism

## Reactions
* UDP-N-acetyl-alpha-D-glucosamine => UDP-N-acetyl-3-(1-carboxyvinyl)-D-glucosamine. Phosphoenolpyruvate + UDP-N-acetyl-alpha-D-glucosamine <=> UDP-N-acetyl-3-(1-carboxyvinyl)-D-glucosamine + Orthophosphate (R00660, EC 2.5.1.7). Catalysed by UDP-N-acetylglucosamine 1-carboxyvinyltransferase: SOTOND6_00479.
* UDP-N-acetyl-3-(1-carboxyvinyl)-D-glucosamine => UDP-N-acetylmuramate. UDP-N-acetylmuramate + NAD+ <=> UDP-N-acetyl-3-(1-carboxyvinyl)-D-glucosamine + NADH + H+ (R03191, EC 1.3.1.98). Catalysed by UDP-N-acetylmuramate dehydrogenase: SOTOND6_00887.
* UDP-N-acetylmuramoyl-L-alanine => UDP-N-acetylmuramoyl-L-alanyl-D-glutamate. ATP + UDP-N-acetylmuramoyl-L-alanine + D-Glutamate <=> ADP + Orthophosphate + UDP-N-acetylmuramoyl-L-alanyl-D-glutamate (R02783, EC 6.3.2.9). Catalysed by UDP-N-acetylmuramoylalanine--D-glutamate ligase: SOTOND6_00811.
* UDP-N-acetylmuramoyl-L-alanyl-gamma-D-glutamyl-L-lysine + D-Alanyl-D-alanine => UDPMurNAc(oyl-L-Ala-D-gamma-Glu-L-Lys-D-Ala-D-Ala). ATP + UDP-N-acetylmuramoyl-L-alanyl-gamma-D-glutamyl-L-lysine + D-Alanyl-D-alanine <=> ADP + Orthophosphate + UDPMurNAc(oyl-L-Ala-D-gamma-Glu-L-Lys-D-Ala-D-Ala) (R04573, EC 6.3.2.10). Catalysed by UDP-N-acetylmuramoyl-tripeptide--D-alanyl-D-alanine ligase: SOTOND6_00809.
* UDPMurNAc(oyl-L-Ala-D-gamma-Glu-L-Lys-D-Ala-D-Ala) + di-trans,poly-cis-Undecaprenyl phosphate => MurAc(oyl-L-Ala-D-gamma-Glu-L-Lys-D-Ala-D-Ala)-diphospho-undecaprenol. UDPMurNAc(oyl-L-Ala-D-gamma-Glu-L-Lys-D-Ala-D-Ala) + di-trans,poly-cis-Undecaprenyl phosphate <=> UMP + MurAc(oyl-L-Ala-D-gamma-Glu-L-Lys-D-Ala-D-Ala)-diphospho-undecaprenol (R05629, EC 2.7.8.13). Catalysed by phospho-N-acetylmuramoyl-pentapeptide-transferase: SOTOND6_00810.
* MurAc(oyl-L-Ala-D-gamma-Glu-L-Lys-D-Ala-D-Ala)-diphospho-undecaprenol => Undecaprenyl-diphospho-N-acetylmuramoyl-(N-acetylglucosamine)-L-alanyl-gamma-D-glutamyl-L-lysyl-D-alanyl-D-alanine. MurAc(oyl-L-Ala-D-gamma-Glu-L-Lys-D-Ala-D-Ala)-diphospho-undecaprenol + UDP-N-acetyl-alpha-D-glucosamine <=> Undecaprenyl-diphospho-N-acetylmuramoyl-(N-acetylglucosamine)-L-alanyl-gamma-D-glutamyl-L-lysyl-D-alanyl-D-alanine + UDP (R05662, EC 2.4.1.227). Catalysed by UDP-N-acetylglucosamine--N-acetylmuramyl-(pentapeptide) pyrophosphoryl-undecaprenol N-acetylglucosamine transferase: SOTOND6_00814.
* UDP-N-acetylmuramoyl-L-alanyl-D-glutamate => UDP-N-acetylmuramoyl-L-alanyl-gamma-D-glutamyl-meso-2,6-diaminopimelate. ATP + UDP-N-acetylmuramoyl-L-alanyl-D-glutamate + meso-2,6-Diaminoheptanedioate <=> ADP + Orthophosphate + UDP-N-acetylmuramoyl-L-alanyl-gamma-D-glutamyl-meso-2,6-diaminopimelate (R02788, EC 6.3.2.13). Catalysed by UDP-N-acetylmuramoyl-L-alanyl-D-glutamate--2,6-diaminopimelate ligase: SOTOND6_00278.
* UDP-N-acetylmuramoyl-L-alanyl-gamma-D-glutamyl-meso-2,6-diaminopimelate + D-Alanyl-D-alanine => UDP-N-acetylmuramoyl-L-alanyl-D-glutamyl-6-carboxy-L-lysyl-D-alanyl-D-alanine. ATP + UDP-N-acetylmuramoyl-L-alanyl-gamma-D-glutamyl-meso-2,6-diaminopimelate + D-Alanyl-D-alanine <=> ADP + Orthophosphate + UDP-N-acetylmuramoyl-L-alanyl-D-glutamyl-6-carboxy-L-lysyl-D-alanyl-D-alanine (R04617, EC 6.3.2.10). Catalysed by UDP-N-acetylmuramoyl-tripeptide--D-alanyl-D-alanine ligase: SOTOND6_00809.
* UDP-N-acetylmuramoyl-L-alanyl-D-glutamyl-6-carboxy-L-lysyl-D-alanyl-D-alanine + di-trans,poly-cis-Undecaprenyl phosphate => Undecaprenyl-diphospho-N-acetylmuramoyl-L-alanyl-D-glutamyl-meso-2,6-diaminopimeloyl-D-alanyl-D-alanine. UDP-N-acetylmuramoyl-L-alanyl-D-glutamyl-6-carboxy-L-lysyl-D-alanyl-D-alanine + di-trans,poly-cis-Undecaprenyl phosphate <=> UMP + Undecaprenyl-diphospho-N-acetylmuramoyl-L-alanyl-D-glutamyl-meso-2,6-diaminopimeloyl-D-alanyl-D-alanine (R05630, EC 2.7.8.13). Catalysed by phospho-N-acetylmuramoyl-pentapeptide-transferase: SOTOND6_00810.
* Undecaprenyl-diphospho-N-acetylmuramoyl-L-alanyl-D-glutamyl-meso-2,6-diaminopimeloyl-D-alanyl-D-alanine => Undecaprenyl-diphospho-N-acetylmuramoyl-(N-acetylglucosamine)-L-alanyl-D-glutamyl-meso-2,6-diaminopimeloyl-D-alanyl-D-alanine. Undecaprenyl-diphospho-N-acetylmuramoyl-L-alanyl-D-glutamyl-meso-2,6-diaminopimeloyl-D-alanyl-D-alanine + UDP-N-acetyl-alpha-D-glucosamine <=> Undecaprenyl-diphospho-N-acetylmuramoyl-(N-acetylglucosamine)-L-alanyl-D-glutamyl-meso-2,6-diaminopimeloyl-D-alanyl-D-alanine + UDP (R05032, EC 2.4.1.227). Catalysed by UDP-N-acetylglucosamine--N-acetylmuramyl-(pentapeptide) pyrophosphoryl-undecaprenol N-acetylglucosamine transferase: SOTOND6_00814.
* UDP-N-acetyl-3-(1-carboxyvinyl)-D-glucosamine => UDP-N-acetylmuramate. UDP-N-acetylmuramate + NADP+ <=> UDP-N-acetyl-3-(1-carboxyvinyl)-D-glucosamine + NADPH + H+ (R03192, EC 1.3.1.98). Catalysed by UDP-N-acetylmuramate dehydrogenase: SOTOND6_00887.
* D-Alanine <=> D-Alanyl-D-alanine. ATP + 2 D-Alanine <=> ADP + Orthophosphate + D-Alanyl-D-alanine (R01150, EC 6.3.2.4). Catalysed by D-alanine-D-alanine ligase: SOTOND6_00815.
* trans,trans-Farnesyl diphosphate => di-trans,poly-cis-Undecaprenyl diphosphate. trans,trans-Farnesyl diphosphate + 8 Isopentenyl diphosphate <=> di-trans,poly-cis-Undecaprenyl diphosphate + 8 Diphosphate (R06447, EC 2.5.1.31). Catalysed by undecaprenyl diphosphate synthase: SOTOND6_00474.

## Other genes on the map
* SOTOND6_00813: cell wall shape-determining protein [K03588; EC 2.4.99.28]
* SOTOND6_00771: cell wall shape-determining protein [K05837; EC 2.4.99.28]
* SOTOND6_00279: peptidoglycan synthase FtsI [K03587; EC 3.4.16.4]
* SOTOND6_00583: D-alanyl-D-alanine carboxypeptidase fraction C [K07258; EC 3.4.16.4]
